Fatty acid elongation in an organism or community that the file does not name
Subsystem of GEM_ADVE_OB3b_pMMO_DC (junwony/OB3b_GEM), a genome-scale metabolic model of an organism or community that the file does not name. It holds 17 reactions and 11 genes.
The model file names no subsystems; reactions are grouped by the subsystem or pathway that their identifiers have in BiGG, VMH, KEGG or MetaCyc, so a group may be only a fragment of its pathway.

1. (S)-3-Hydroxyhexadecanoyl-CoA:NAD+ oxidoreductase, EC 1.1.1.35, 1.1.1.211
   NAD + (S)-3-Hydroxyhexadecanoyl-CoA <=> NADH + H+ + 3-Oxopalmitoyl-CoA  (cytosol)
   Genes: ADVE02_v2_11873 and ADVE02_v2_10747

2. myristoyl-CoA:acetylCoA C-myristoyltransferase, EC 2.3.1.16, 2.3.1.155
   Acetyl-CoA + Myristoyl-CoA <=> CoA + 3-Oxopalmitoyl-CoA  (cytosol)
   Genes: ADVE02_v2_11874 and ADVE02_v2_12415

3. Hexanoyl-CoA:acetyl-CoA C-acyltransferase, EC 2.3.1.16
   Acetyl-CoA + Hexanoyl-CoA <=> CoA + 3-Oxooctanoyl-CoA  (cytosol)
   Genes: ADVE02_v2_11874 and ADVE02_v2_12415

4. (S)-Hydroxyoctanoyl-CoA:NAD+ oxidoreductase, EC 1.1.1.35, 1.1.1.211
   NAD + (S)-Hydroxyoctanoyl-CoA <=> NADH + H+ + 3-Oxooctanoyl-CoA  (cytosol)
   Genes: ADVE02_v2_11873 and ADVE02_v2_10747

5. (S)-Hydroxydecanoyl-CoA hydro-lyase, EC 4.2.1.17, 4.2.1.74
   (S)-Hydroxydecanoyl-CoA <=> H2O + (2E)-Decenoyl-CoA  (cytosol)
   Genes: ADVE02_v2_20088 and ADVE02_v2_20087 and ADVE02_v2_12487 and ADVE02_v2_12674 and ADVE02_v2_10656 and ADVE02_v2_10747 and ADVE02_v2_12645

6. (S)-3-Hydroxydodecanoyl-CoA hydro-lyase, EC 4.2.1.17, 4.2.1.74
   (S)-3-Hydroxydodecanoyl-CoA <=> H2O + (2E)-Dodecenoyl-CoA  (cytosol)
   Genes: ADVE02_v2_20088 and ADVE02_v2_20087 and ADVE02_v2_12487 and ADVE02_v2_12674 and ADVE02_v2_10656 and ADVE02_v2_10747 and ADVE02_v2_12645

7. (S)-3-Hydroxytetradecanoyl-CoA:NAD+ oxidoreductase, EC 1.1.1.35, 1.1.1.211
   NAD + (S)-3-Hydroxytetradecanoyl-CoA <=> NADH + H+ + 3-Oxotetradecanoyl-CoA  (cytosol)
   Genes: ADVE02_v2_11873 and ADVE02_v2_10747

8. Lauroyl-CoA:acetyl-CoA C-acyltransferase, EC 2.3.1.16
   Acetyl-CoA + Lauroyl-CoA <=> CoA + 3-Oxotetradecanoyl-CoA  (cytosol)
   Genes: ADVE02_v2_11874 and ADVE02_v2_12415

9. (S)-3-Hydroxyhexadecanoyl-CoA hydro-lyase, EC 4.2.1.17, 4.2.1.74
   (S)-3-Hydroxyhexadecanoyl-CoA <=> H2O + (2E)-Hexadecenoyl-CoA  (cytosol)
   Genes: ADVE02_v2_10656 and ADVE02_v2_20088 and ADVE02_v2_20087 and ADVE02_v2_12674 and ADVE02_v2_12487 and ADVE02_v2_10747 and ADVE02_v2_12645

10. (S)-Hydroxydecanoyl-CoA:NAD+ oxidoreductase, EC 1.1.1.35, 1.1.1.211
   NAD + (S)-Hydroxydecanoyl-CoA <=> NADH + H+ + 3-Oxodecanoyl-CoA  (cytosol)
   Genes: ADVE02_v2_11873 and ADVE02_v2_10747

11. Octanoyl-CoA:acetyl-CoA C-acyltransferase, EC 2.3.1.16
   Acetyl-CoA + Octanoyl-CoA <=> CoA + 3-Oxodecanoyl-CoA  (cytosol)
   Genes: ADVE02_v2_11874 and ADVE02_v2_12415

12. (S)-Hydroxyoctanoyl-CoA hydro-lyase, EC 4.2.1.17, 4.2.1.74
   (S)-Hydroxyoctanoyl-CoA <=> H2O + (2E)-Octenoyl-CoA  (cytosol)
   Genes: ADVE02_v2_10656 and ADVE02_v2_20088 and ADVE02_v2_20087 and ADVE02_v2_12674 and ADVE02_v2_12487 and ADVE02_v2_10747 and ADVE02_v2_12645

13. Decanoyl-CoA:acetyl-CoA C-acyltransferase, EC 2.3.1.16
   Acetyl-CoA + Decanoyl-CoA <=> CoA + 3-Oxododecanoyl-CoA  (cytosol)
   Genes: ADVE02_v2_11874 and ADVE02_v2_12415

14. (S)-3-Hydroxydodecanoyl-CoA:NAD+ oxidoreductase, EC 1.1.1.35, 1.1.1.211
   NAD + (S)-3-Hydroxydodecanoyl-CoA <=> NADH + H+ + 3-Oxododecanoyl-CoA  (cytosol)
   Genes: ADVE02_v2_11873 and ADVE02_v2_10747

15. (S)-Hydroxyhexanoyl-CoA:NAD+ oxidoreductase, EC 1.1.1.35, 1.1.1.211
   NAD + (S)-Hydroxyhexanoyl-CoA <=> NADH + H+ + 3-Oxohexanoyl-CoA  (cytosol)
   Genes: ADVE02_v2_11873 and ADVE02_v2_10747

16. butanoyl-CoA:acetyl-CoA C-butanoyltransferase, EC 2.3.1.9, 2.3.1.16
   Acetyl-CoA + Butyryl-CoA <=> CoA + 3-Oxohexanoyl-CoA  (cytosol)
   Genes: (ADVE02_v2_11874 and ADVE02_v2_12415) or (ADVE02_v2_11874 and ADVE02_v2_11388 and ADVE02_v2_12415)

17. (S)-3-Hydroxytetradecanoyl-CoA hydro-lyase, EC 4.2.1.17, 4.2.1.74
   (S)-3-Hydroxytetradecanoyl-CoA <=> H2O + (2E)-Tetradecenoyl-CoA  (cytosol)
   Genes: ADVE02_v2_20088 and ADVE02_v2_20087 and ADVE02_v2_12487 and ADVE02_v2_12674 and ADVE02_v2_10656 and ADVE02_v2_10747 and ADVE02_v2_12645

Genes: ADVE02_v2_11873, ADVE02_v2_10747, ADVE02_v2_11874, ADVE02_v2_12415, ADVE02_v2_20088, ADVE02_v2_20087, ADVE02_v2_12487, ADVE02_v2_12674, ADVE02_v2_10656, ADVE02_v2_12645, ADVE02_v2_11388